One subsystem of E_rectale_ATCC33656 (cumbof/muODE), a genome-scale metabolic model of an organism or community that the file does not name: 5 reactions and 2 genes.

reaction | equation | compartment | EC | gene rule | PMID
D-glucose-6-phosphate aldose-ketose-isomerase | D-glucose-6-phosphate ⇌ D-fructose-6-phosphate | cytosol | 5.3.1.9 | NC_012781_1_200 | -
beta-D-Glucose 6-phosphate ketol-isomerase | beta-D-Glucose 6-phosphate ⇌ D-fructose-6-phosphate | cytosol | 5.3.1.9 | NC_012781_1_200 | -
D-Mannose 6-phosphate 1,6-phosphomutase | D-mannose-6-phosphate ⇌ D-Mannose1-phosphate | cytosol | 5.4.2.8 | NC_012781_1_2314 | -
alpha-D-Glucose 6-phosphate ketol-isomerase | D-glucose-6-phosphate ⇌ beta-D-Glucose 6-phosphate | cytosol | 5.3.1.9 | NC_012781_1_200 | -
alpha-D-Glucose 6-phosphate ketol-isomerase | 6-O-phosphonato-alpha-D-glucopyranose ⇌ 6-O-phosphonato-beta-D-fructofuranose | cytosol | 5.3.1.9 | NC_012781_1_200 | -

Genes: NC_012781_1_200, NC_012781_1_2314

Subsystem: GDP-mannose biosynthesis